# De Novo Triacylglycerol Biosynthesis TG(20:4(5Z,8Z,11Z,14Z)/22:5(4Z,7Z,10Z,13Z,16Z)/22:4(7Z,10Z,13Z,16Z)) (PW139681)

Organism: Mus musculus
Category: Metabolic
Propagated by homology from PW025782

## Description
A triglyceride (TG, triacylglycerol, TAG, or triacylglyceride) is an ester derived from glycerol and three fatty acids. Triglycerides are the main constituents of body fat in humans and other animals, as well as vegetable fat. They are also present in the blood to enable the bidirectional transference of adipose fat and blood glucose from the liver, and are a major component of human skin oils. (Wikipedia) De novo biosynthesis of triglycerides is also known as the phosphatidic acid pathway, and it is mainly associated with the liver and adipose tissue. All membrane-localized enzymes are coloured dark green in the image. First, dihydroxyacetone phosphate (or glycerone phosphate) from glycolysis is used by the cytosolic enzyme glycerol-3-phosphate dehydrogenase [NAD(+)] to synthesize sn-glycerol 3-phosphate. Second, the mitochondrial outer membrane enzyme glycerol-3-phosphate acyltransferase esterifies an acyl-group to the sn-1 position of sn-glycerol 3-phosphate to form 1-acyl-sn-glycerol 3-phosphate (lysophosphatidic acid or LPA). The next three steps are localized to the endoplasmic reticulum membrane. The enzyme 1-acyl-sn-glycerol-3-phosphate acyltransferase converts LPA into phosphatidic acid (1,2-diacyl-sn-glycerol 3-phosphate) by esterifying an acyl-group to the sn-2 position of the glycerol backbone. Next, magnesium-dependent phosphatidate phosphatase catalyzes the conversion of phosphatidic acid into diacylglycerol. Last, the enzyme diacylglycerol O-acyltransferase synthesizes triacylglycerol from diacylglycerol and a fatty acyl-CoA.

## Reactions among these elements
1. Dihydroxyacetone phosphate + NADH => Glycerol 3-phosphate + NAD; catalyst: Glycerol-3-phosphate dehydrogenase [NAD(+)], cytoplasmic (Gpd1)
2. Arachidonyl-CoA + Glycerol 3-phosphate => Coenzyme A + LysoPA(20:4(5Z,8Z,11Z,14Z)/0:0); catalyst: Glycerol-3-phosphate acyltransferase (Gpam)
3. LysoPA(20:4(5Z,8Z,11Z,14Z)/0:0) + Osbondoyl-CoA => Coenzyme A + PA(20:4(5Z,8Z,11Z,14Z)/22:5(4Z,7Z,10Z,13Z,16Z)); catalyst: 1-Acyl-sn-glycerol-3-phosphate acyltransferase (Agpat2)
4. PA(20:4(5Z,8Z,11Z,14Z)/22:5(4Z,7Z,10Z,13Z,16Z)) + Water => DG(20:4(5Z,8Z,11Z,14Z)/22:5(4Z,7Z,10Z,13Z,16Z)/0:0) + Phosphate; catalyst: Phosphatidate phosphatase (Lpin1)
5. DG(20:4(5Z,8Z,11Z,14Z)/22:5(4Z,7Z,10Z,13Z,16Z)/0:0) + Adrenoyl-CoA => TG(20:4(5Z,8Z,11Z,14Z)/22:5(4Z,7Z,10Z,13Z,16Z)/22:4(7Z,10Z,13Z,16Z)) + Coenzyme A; catalyst: Diacylglycerol O-acyltransferase

## Proteins
Glycerol-3-phosphate dehydrogenase [NAD(+)], cytoplasmic (Gpd1, P13707); Glycerol-3-phosphate dehydrogenase [NAD(+)], cytoplasmic (Gpd1, Q5DTS5); Glycerol-3-phosphate acyltransferase; 1-acyl-sn-glycerol-3-phosphate acyltransferase

## Genes in the diagram
Gpam, Agpat1, Lpin1, Dgat1

## Metabolites
Adrenoyl-CoA; Arachidonyl-CoA; Coenzyme A; DG(20:4(5Z,8Z,11Z,14Z)/22:5(4Z,7Z,10Z,13Z,16Z)/0:0); Dihydroxyacetone phosphate; Glycerol 3-phosphate; Hydrogen Ion; LysoPA(20:4(5Z,8Z,11Z,14Z)/0:0); NAD; NADH; Osbondoyl-CoA; PA(20:4(5Z,8Z,11Z,14Z)/22:5(4Z,7Z,10Z,13Z,16Z)); Phosphate; TG(20:4(5Z,8Z,11Z,14Z)/22:5(4Z,7Z,10Z,13Z,16Z)/22:4(7Z,10Z,13Z,16Z)); Water